Pathway: Vitamin B6 metabolism - Brevundimonas sp. MF30-B
KEGG pathway brf00750
Organism: Brevundimonas sp. MF30-B (Prokaryotes > Bacteria > Alphaproteobacteria > Brevundimonas)
Genes are placed on KEGG's reference pathway by orthology. The organism may not use every step.
Only part of this genome's gene assignments is listed here.
Class: Metabolism > Metabolism of cofactors and vitamins

[Pyridoxal phosphate biosynthesis, erythrose-4P => pyridoxal-P (module M00124, partly present)]
1. D-Erythrose 4-phosphate <=> 4-Phospho-D-erythronate. Reaction R01825.
2. 4-Phospho-D-erythronate <=> 2-Oxo-3-hydroxy-4-phosphobutanoate. Reaction R04210.
3. 2-Oxo-3-hydroxy-4-phosphobutanoate <=> O-Phospho-4-hydroxy-L-threonine. O-Phospho-4-hydroxy-L-threonine + 2-Oxoglutarate <=> 2-Oxo-3-hydroxy-4-phosphobutanoate + L-Glutamate (R05085, EC 2.6.1.52). Catalysed by phosphoserine aminotransferase: E4M01_06025.
4. O-Phospho-4-hydroxy-L-threonine => 2-Amino-3-oxo-4-phosphonooxybutyrate. O-Phospho-4-hydroxy-L-threonine + NAD+ <=> 2-Amino-3-oxo-4-phosphonooxybutyrate + NADH + H+ (R05681, EC 1.1.1.262). Catalysed by 4-hydroxythreonine-4-phosphate dehydrogenase: pdxA (E4M01_08565).
5. 2-Amino-3-oxo-4-phosphonooxybutyrate => 3-Amino-2-oxopropyl phosphate. 2-Amino-3-oxo-4-phosphonooxybutyrate <=> 3-Amino-2-oxopropyl phosphate + CO2 (R07406, EC 1.1.1.262). Catalysed by 4-hydroxythreonine-4-phosphate dehydrogenase: pdxA.
6. 3-Amino-2-oxopropyl phosphate => Pyridoxine phosphate. 3-Amino-2-oxopropyl phosphate + 1-Deoxy-D-xylulose 5-phosphate <=> Pyridoxine phosphate + Orthophosphate + 2 H2O (R05838, EC 2.6.99.2). Catalysed by pyridoxine 5-phosphate synthase: E4M01_06900.
7. Pyridoxine phosphate => Pyridoxal phosphate. Pyridoxine phosphate + Oxygen <=> Hydrogen peroxide + Pyridoxal phosphate (R00278, EC 1.4.3.5). Catalysed by pyridoxamine 5'-phosphate oxidase: pdxH (E4M01_11090).

[Further reactions]
- O-Phospho-4-hydroxy-L-threonine => 4-Hydroxy-L-threonine. O-Phospho-4-hydroxy-L-threonine + H2O <=> 4-Hydroxy-L-threonine + Orthophosphate (R05086, EC 4.2.3.1). Catalysed by threonine synthase: E4M01_03905.
- Pyridoxine <=> Pyridoxal. Pyridoxine + Oxygen <=> Pyridoxal + Hydrogen peroxide (R01711, EC 1.4.3.5). Catalysed by pyridoxamine 5'-phosphate oxidase: pdxH.
- Pyridoxamine phosphate => Pyridoxal phosphate. Pyridoxamine phosphate + H2O + Oxygen <=> Pyridoxal phosphate + Ammonia + Hydrogen peroxide (R00277, EC 1.4.3.5). Catalysed by pyridoxamine 5'-phosphate oxidase: pdxH.
- Pyridoxamine <=> Pyridoxal. Pyridoxamine + H2O + Oxygen <=> Pyridoxal + Ammonia + Hydrogen peroxide (R01710, EC 1.4.3.5). Catalysed by pyridoxamine 5'-phosphate oxidase: pdxH.
